A KEGG organism pathway
Organism: Bos mutus (wild yak) (Eukaryotes > Animals > Mammals > Artiodactyla) (part 3 of 3)
Genes are placed on KEGG's reference pathway by orthology. The organism may not use every step.

[Further reactions]
L-2-Aminoadipate 6-semialdehyde <=> N6-(L-1,3-Dicarboxypropyl)-L-lysine. N6-(L-1,3-Dicarboxypropyl)-L-lysine + NAD+ + H2O <=> L-Glutamate + L-2-Aminoadipate 6-semialdehyde + NADH + H+ (R02313, EC 1.5.1.9). Catalysed by alpha-aminoadipic semialdehyde synthase: AASS (102275417).
N6-(L-1,3-Dicarboxypropyl)-L-lysine <=> L-Lysine. N6-(L-1,3-Dicarboxypropyl)-L-lysine + NADP+ + H2O <=> L-Lysine + 2-Oxoglutarate + NADPH + H+ (R00716, EC 1.5.1.8). Catalysed by alpha-aminoadipic semialdehyde synthase: AASS.
L-2-Aminoadipate <=> L-2-Aminoadipate 6-semialdehyde. L-2-Aminoadipate 6-semialdehyde + NAD+ + H2O <=> L-2-Aminoadipate + NADH + H+ (R03102, EC 1.2.1.31). Catalysed by aldehyde dehydrogenase family 7 member A1: ALDH7A1.
L-2-Aminoadipate <=> L-2-Aminoadipate 6-semialdehyde. L-2-Aminoadipate 6-semialdehyde + NADP+ + H2O <=> L-2-Aminoadipate + NADPH + H+ (R03103, EC 1.2.1.31). Catalysed by aldehyde dehydrogenase family 7 member A1: ALDH7A1.
Cephalosporin C <=> (7R)-7-(5-Carboxy-5-oxopentanoyl)aminocephalosporinate. Cephalosporin C + H2O + Oxygen <=> (7R)-7-(5-Carboxy-5-oxopentanoyl)aminocephalosporinate + Ammonia + Hydrogen peroxide (R07400, EC 1.4.3.3). Catalysed by D-amino-acid oxidase: DAO (102288350).
S-Adenosyl-L-methionine <=> S-Adenosylmethioninamine. S-Adenosyl-L-methionine + H+ <=> S-Adenosylmethioninamine + CO2 (R00178, EC 4.1.1.50). Catalysed by S-adenosylmethionine decarboxylase: AMD1 (102286724).
L-Arginine <=> Urea + L-Ornithine. L-Arginine + H2O <=> L-Ornithine + Urea (R00551, EC 3.5.3.1). Catalysed by arginase: ARG1 (102267551), ARG2 (102286322).
L-Arginine <=> L-Citrulline. 2 L-Arginine + 4 Oxygen + 3 NADPH + 3 H+ <=> 2 Nitric oxide + 2 L-Citrulline + 3 NADP+ + 4 H2O (R00557, EC 1.14.13.39). Catalysed by nitric-oxide synthase, brain: NOS1 (102280537); nitric-oxide synthase, inducible: NOS2 (102265893); nitric-oxide synthase, endothelial: NOS3 (102267556).
L-Arginine <=> Agmatine. L-Arginine <=> Agmatine + CO2 (R00566, EC 4.1.1.19). Catalysed by arginine decarboxylase: AZIN2 (102272036).
Propanoyl-CoA <=> (S)-Methylmalonyl-CoA. ATP + Propanoyl-CoA + HCO3- <=> ADP + Orthophosphate + (S)-Methylmalonyl-CoA (R01859, EC 6.4.1.3). Catalysed by propionyl-CoA carboxylase alpha subunit: PCCA (102273430); propionyl-CoA carboxylase beta subunit: PCCB (102281393).
Isocitrate <=> 2-Oxoglutarate. Isocitrate + NAD+ <=> 2-Oxoglutarate + CO2 + NADH + H+ (R00709, EC 1.1.1.41). Catalysed by isocitrate dehydrogenase (NAD+): IDH3B (102269910), IDH3G (102273099), IDH3A (102281295).
Isocitrate <=> Oxalosuccinate. Isocitrate + NADP+ <=> Oxalosuccinate + NADPH + H+ (R01899, EC 1.1.1.42). Catalysed by isocitrate dehydrogenase: IDH1 (102285206), IDH2 (102287425).
Oxalosuccinate <=> 2-Oxoglutarate. Oxalosuccinate <=> 2-Oxoglutarate + CO2 (R00268, EC 1.1.1.42). Catalysed by isocitrate dehydrogenase: IDH1, IDH2.
(S)-Malate <=> Fumarate. (S)-Malate <=> Fumarate + H2O (R01082, EC 4.2.1.2). Catalysed by fumarate hydratase, class II: FH (102286958).
D-Glucose 1-phosphate <=> alpha-D-Glucose 6-phosphate (R00959, EC 5.4.2.2). Catalysed by phosphoglucomutase: PGM1 (102275907); phosphoglucomutase / phosphopentomutase: PGM2 (102280136).
alpha-D-Glucose 6-phosphate <=> beta-D-Glucose 6-phosphate (R02739, EC 5.3.1.9). Catalysed by glucose-6-phosphate isomerase: GPI (102278570).
beta-D-Glucose 6-phosphate <=> D-Glucono-1,5-lactone 6-phosphate. beta-D-Glucose 6-phosphate + NADP+ <=> D-Glucono-1,5-lactone 6-phosphate + NADPH + H+ (R02736, EC 1.1.1.363, 1.1.1.49). Catalysed by glucose-6-phosphate 1-dehydrogenase: G6PD (102264364); hexose-6-phosphate dehydrogenase: H6PD (102267212).
D-Glucono-1,5-lactone 6-phosphate <=> 6-Phospho-D-gluconate. D-Glucono-1,5-lactone 6-phosphate + H2O <=> 6-Phospho-D-gluconate (R02035, EC 3.1.1.31). Catalysed by 6-phosphogluconolactonase: PGLS (102280494); hexose-6-phosphate dehydrogenase: H6PD.
6-Phospho-D-gluconate <=> D-Ribulose 5-phosphate. 6-Phospho-D-gluconate + NADP+ <=> D-Ribulose 5-phosphate + CO2 + NADPH + H+ (R01528, EC 1.1.1.44). Catalysed by 6-phosphogluconate dehydrogenase: PGD (102270573).
6-Phospho-D-gluconate <=> D-Ribulose 5-phosphate. 6-Phospho-D-gluconate + NAD+ <=> D-Ribulose 5-phosphate + CO2 + NADH + H+ (R10221, EC 1.1.1.343). Catalysed by 6-phosphogluconate dehydrogenase: PGD.
beta-D-Glucose 6-phosphate <=> D-Glucono-1,5-lactone 6-phosphate. beta-D-Glucose 6-phosphate + NAD+ <=> D-Glucono-1,5-lactone 6-phosphate + NADH + H+ (R10907, EC 1.1.1.363). Catalysed by glucose-6-phosphate 1-dehydrogenase: G6PD.
alpha-D-Glucose 6-phosphate <=> beta-D-Fructose 6-phosphate (R02740, EC 5.3.1.9). Catalysed by glucose-6-phosphate isomerase: GPI.
alpha-D-Glucose 6-phosphate <=> D-Fructose 6-phosphate (R13199, EC 5.3.1.9). Catalysed by glucose-6-phosphate isomerase: GPI.
D-Glucose 1-phosphate <=> D-Glucose 6-phosphate (R08639, EC 5.4.2.2). Catalysed by phosphoglucomutase: PGM1.
D-Glucose 6-phosphate <=> D-Glucose. ATP + D-Glucose <=> ADP + D-Glucose 6-phosphate (R00299, EC 2.7.1.1, 2.7.1.2). Catalysed by hexokinase: HKDC1 (102268099), HK1 (102270322), HK2 (102274810), HK3 (102275095); glucokinase: GCK (102277785).
D-Glucono-1,5-lactone <=> D-Gluconic acid. D-Glucono-1,5-lactone + H2O <=> D-Gluconic acid (R01519, EC 3.1.1.17). Catalysed by gluconolactonase: RGN (102281821).
D-Gluconic acid <=> 6-Phospho-D-gluconate. ATP + D-Gluconic acid <=> ADP + 6-Phospho-D-gluconate (R01737, EC 2.7.1.12). Catalysed by gluconokinase: IDNK (102284441).
D-Glucose 6-phosphate <=> D-Glucose. D-Glucose 6-phosphate + H2O <=> D-Glucose + Orthophosphate (R00303, EC 3.1.3.9). Catalysed by glucose-6-phosphatase: G6PC2 (102275376), G6PC3 (102276125), G6PC1 (102288249).
D-Glucose 6-phosphate <=> D-Fructose 6-phosphate (R00771, EC 5.3.1.9). Catalysed by glucose-6-phosphate isomerase: GPI.
D-Glucose 6-phosphate <=> 1D-myo-Inositol 3-phosphate (R07324, EC 5.5.1.4). Catalysed by myo-inositol-1-phosphate synthase: ISYNA1 (102271719).
1D-myo-Inositol 3-phosphate <=> myo-Inositol. 1D-myo-Inositol 3-phosphate + H2O <=> myo-Inositol + Orthophosphate (R01187, EC 3.1.3.25). Catalysed by myo-inositol-1(or 4)-monophosphatase: IMPA1 (102280544), IMPA2 (102285899).
Starch <=> D-Glucose 1-phosphate. Starch + Orthophosphate <=> Amylose + D-Glucose 1-phosphate (R02111, EC 2.4.1.1). Catalysed by glycogen phosphorylase: PYGB (102268270), PYGL (102270861), PYGM (102288373); glycogen debranching enzyme: AGL (102270729).
Starch <=> Maltose + Dextrin. Starch <=> Dextrin + Maltose (R02112, EC 3.2.1.1). Catalysed by alpha-amylase: 102275141, AMY2B (102275430).
Maltodextrin <=> Maltose. Maltodextrin + H2O <=> Maltose (R11262, EC 3.2.1.1). Catalysed by alpha-amylase: 102275141, AMY2B.
alpha,alpha-Trehalose <=> D-Glucose. alpha,alpha-Trehalose + H2O <=> 2 D-Glucose (R00010, EC 3.2.1.28). Catalysed by alpha,alpha-trehalase: TREH (102279746).
Succinate <=> Succinyl-CoA. GTP + Succinate + CoA <=> GDP + Orthophosphate + Succinyl-CoA (R00432, EC 6.2.1.4). Catalysed by succinyl-CoA synthetase alpha subunit: SUCLG1 (102282336); succinyl-CoA synthetase beta subunit: SUCLG2 (102279334), SUCLA2 (102280919).
Succinate <=> Succinyl-CoA. ITP + Succinate + CoA <=> IDP + Orthophosphate + Succinyl-CoA (R00727, EC 6.2.1.4). Catalysed by succinyl-CoA synthetase alpha subunit: SUCLG1; succinyl-CoA synthetase beta subunit: SUCLG2, SUCLA2.
Succinate <=> Fumarate. Quinone + Succinate <=> Hydroquinone + Fumarate (R02164, EC 1.3.5.1). Catalysed by succinate dehydrogenase (ubiquinone) flavoprotein subunit: SDHA (102278228); succinate dehydrogenase (ubiquinone) iron-sulfur subunit: SDHB (102274978); succinate dehydrogenase (ubiquinone) cytochrome b560 subunit: SDHC (102277085); succinate dehydrogenase (ubiquinone) membrane anchor subunit: SDHD (102281830).
L-Threonine <=> Glycine. L-Threonine <=> Glycine + Acetaldehyde (R00751, EC 4.1.2.48). Catalysed by threonine aldolase: 102276152.
L-Threonine <=> 2-Oxobutanoate. L-Threonine <=> 2-Oxobutanoate + Ammonia (R00996, EC 4.3.1.19). Catalysed by L-serine/L-threonine ammonia-lyase: SDS, SDSL.
Fe-coproporphyrin III <=> Coproporphyrin III. Fe-coproporphyrin III + 2 H+ <=> Coproporphyrin III + Fe2+ (R11329, EC 4.99.1.9). Catalysed by protoporphyrin/coproporphyrin ferrochelatase: FECH.
Aminofructose 6-phosphate <=> Iminoerythrose 4-phosphate. Aminofructose 6-phosphate + D-Ribose 5-phosphate <=> Iminoerythrose 4-phosphate + Sedoheptulose 7-phosphate (R06590, EC 2.2.1.1). Catalysed by transketolase: TKTL2, TKT, TKTL1.
Cadaverine <=> 5-Aminopentanal. Cadaverine + H2O + Oxygen <=> 5-Aminopentanal + Ammonia + Hydrogen peroxide (R06740, EC 1.4.3.21). Catalysed by primary-amine oxidase: 102267937, AOC3, AOC2, 102287961.
AMP <=> ADP. ADP + H2O <=> AMP + Orthophosphate (R00122, EC 3.6.1.5). Catalysed by apyrase: ENTPD8, ENTPD1, ENTPD3.
AMP <=> ADP. ATP + AMP <=> 2 ADP (R00127, EC 2.7.4.3). Catalysed by adenylate kinase: AK4 (102268360), AK2 (102271572), 102279008, AK7 (102279301), AK5 (102280126), AK8 (102280423), AK1 (102287105); adenylate kinase: AK6 (102287009); adenylate/nucleoside-diphosphate kinase: AK9, 102285509.
AMP <=> IMP. AMP + H2O <=> IMP + Ammonia (R00181, EC 3.5.4.6). Catalysed by AMP deaminase: AMPD1 (102268750), AMPD3 (102277495), AMPD2 (102284116).
IMP <=> 1-(5'-Phosphoribosyl)-5-formamido-4-imidazolecarboxamide. IMP + H2O <=> 1-(5'-Phosphoribosyl)-5-formamido-4-imidazolecarboxamide (R01127, EC 3.5.4.10). Catalysed by phosphoribosylaminoimidazolecarboxamide formyltransferase / IMP cyclohydrolase: ATIC (102279895).
IMP <=> Xanthosine 5'-phosphate. IMP + NAD+ + H2O <=> Xanthosine 5'-phosphate + NADH + H+ (R01130, EC 1.1.1.205). Catalysed by IMP dehydrogenase: IMPDH2 (102276618), IMPDH1 (102278605).
Xanthosine 5'-phosphate <=> Xanthine. Xanthosine 5'-phosphate + Diphosphate <=> Xanthine + 5-Phospho-alpha-D-ribose 1-diphosphate (R02142, EC 2.4.2.8). Catalysed by hypoxanthine phosphoribosyltransferase: HPRT1 (102277095), 102287153.
Xanthosine 5'-phosphate <=> Xanthosine. Xanthosine 5'-phosphate + H2O <=> Xanthosine + Orthophosphate (R02719, EC 3.1.3.5). Catalysed by 5'-nucleotidase: NT5C2 (102269212), NT5C1B (102273896), NT5C (102274425), NT5C1A (102283428), NT5DC4 (102287390), NT5M (138992101); 5'-nucleotidase: NT5E (102273429).
Xanthosine <=> Xanthine. Xanthosine + Orthophosphate <=> Xanthine + alpha-D-Ribose 1-phosphate (R02297, EC 2.4.2.1). Catalysed by purine-nucleoside phosphorylase: PNP (102267804), 102270686.
AMP <=> ADP. Nucleoside triphosphate + AMP <=> NDP + ADP (R00333, EC 2.7.4.10). Catalysed by nucleoside-triphosphate--adenylate kinase: AK3 (102279433).
L-Asparagine <=> L-Aspartate. L-Asparagine + H2O <=> L-Aspartate + Ammonia (R00485, EC 3.5.1.1). Catalysed by L-asparaginase / beta-aspartyl-peptidase: ASRGL1 (102278115).
Sulfate <=> Adenylyl sulfate. ATP + Sulfate <=> Diphosphate + Adenylyl sulfate (R00529, EC 2.7.7.4). Catalysed by 3'-phosphoadenosine 5'-phosphosulfate synthase: PAPSS2 (102267914), PAPSS1 (102279777).
L-Asparagine <=> L-Aspartate. ATP + L-Aspartate + L-Glutamine + H2O <=> AMP + Diphosphate + L-Asparagine + L-Glutamate (R00578, EC 6.3.5.4). Catalysed by asparagine synthase (glutamine-hydrolysing): ASNS (102286735).
N-Acetylornithine <=> L-Ornithine. N-Acetylornithine + H2O <=> Acetate + L-Ornithine (R00669, EC 3.5.1.14). Catalysed by aminoacylase: ACY1 (102274671).
(S)-Lactate <=> Pyruvate. (S)-Lactate + NAD+ <=> Pyruvate + NADH + H+ (R00703, EC 1.1.1.27). Catalysed by L-lactate dehydrogenase: LDHB (102265127), LDHC (102274105), LDHA (102274962), LDHAL6B (102282411), 138989167.
Ethanol <=> Acetaldehyde. Ethanol + NADP+ <=> Acetaldehyde + NADPH + H+ (R00746, EC 1.1.1.2). Catalysed by alcohol dehydrogenase (NADP+): AKR1A1 (102278148).
Ethanol <=> Acetaldehyde. Ethanol + NAD+ <=> Acetaldehyde + NADH + H+ (R00754, EC 1.1.1.1). Catalysed by S-(hydroxymethyl)glutathione dehydrogenase / alcohol dehydrogenase: ADH5 (102283691); alcohol dehydrogenase 1/7: ADH7 (102269619), 102284797; alcohol dehydrogenase 6: ADH6 (102284246).
5-Phosphoribosylamine <=> 5-Phospho-alpha-D-ribose 1-diphosphate. 5-Phosphoribosylamine + Diphosphate + L-Glutamate <=> L-Glutamine + 5-Phospho-alpha-D-ribose 1-diphosphate + H2O (R01072, EC 2.4.2.14). Catalysed by amidophosphoribosyltransferase: PPAT (102281820).
L-Leucine <=> 4-Methyl-2-oxopentanoate. L-Leucine + 2-Oxoglutarate <=> 4-Methyl-2-oxopentanoate + L-Glutamate (R01090, EC 2.6.1.42). Catalysed by branched-chain amino acid aminotransferase: BCAT2, BCAT1.
Butanoyl-CoA <=> Crotonoyl-CoA. Butanoyl-CoA + FAD <=> FADH2 + Crotonoyl-CoA (R01175, EC 1.3.3.6, 1.3.8.1, 1.3.8.7). Catalysed by acyl-CoA oxidase: ACOX1, ACOX3; butyryl-CoA dehydrogenase: ACADS (102269247); acyl-CoA dehydrogenase: ACADM (102288081); short-chain 2-methylacyl-CoA dehydrogenase: ACADSB (102266366).
alpha-D-Glucose <=> beta-D-Glucose (R01602, EC 5.1.3.3). Catalysed by aldose 1-epimerase: GALM (102284779).
beta-D-Glucose <=> beta-D-Glucose 6-phosphate. ATP + beta-D-Glucose <=> ADP + beta-D-Glucose 6-phosphate (R01600, EC 2.7.1.1, 2.7.1.2). Catalysed by hexokinase: HKDC1, HK1, HK2, HK3; glucokinase: GCK.
beta-D-Glucose <=> beta-D-Glucose 6-phosphate. beta-D-Glucose + ADP <=> beta-D-Glucose 6-phosphate + AMP (R09086, EC 2.7.1.147). Catalysed by ADP-dependent glucokinase: ADPGK (102286604).
alpha-D-Glucose <=> alpha-D-Glucose 6-phosphate. ATP + alpha-D-Glucose <=> ADP + alpha-D-Glucose 6-phosphate (R01786, EC 2.7.1.1, 2.7.1.2). Catalysed by hexokinase: HKDC1, HK1, HK2, HK3; glucokinase: GCK.
(S)-3-Hydroxybutanoyl-CoA <=> Acetoacetyl-CoA. (S)-3-Hydroxybutanoyl-CoA + NAD+ <=> Acetoacetyl-CoA + NADH + H+ (R01975, EC 1.1.1.35). Catalysed by 3-hydroxyacyl-CoA dehydrogenase: HADH (102267786); enoyl-CoA hydratase / 3-hydroxyacyl-CoA dehydrogenase / 3,2-trans-enoyl-CoA isomerase: EHHADH (102285943).
2-Hexaprenyl-3-methyl-5-hydroxy-6-methoxy-1,4-benzoquinone <=> Ubiquinone-6. 2-Hexaprenyl-3-methyl-5-hydroxy-6-methoxy-1,4-benzoquinone + S-Adenosyl-L-methionine <=> Ubiquinone-6 + S-Adenosyl-L-homocysteine (R02175, EC 2.1.1.64). Catalysed by polyprenyldihydroxybenzoate methyltransferase / 3-demethylubiquinol 3-O-methyltransferase: COQ3.
Bilirubin <=> Bilirubin beta-diglucuronide. 2 UDP-glucuronate + Bilirubin <=> 2 UDP + Bilirubin beta-diglucuronide (R02389, EC 2.4.1.17). Catalysed by glucuronosyltransferase: UGT1A1 (102264665), 102269158, 102270291, UGT1A10 (102270864), 102273603, UGT2B17 (102276238), 102276699, UGT2A1 (102281360), 102282379, 102282831, UGT2B4 (102283308), 102283981, 102284258, 102285162.
Bilirubin beta-diglucuronide <=> D-Urobilinogen. Bilirubin beta-diglucuronide + 2 H2O + 3 Reduced acceptor <=> D-Urobilinogen + 2 D-Glucuronate + 3 Acceptor (R04979, EC 3.2.1.31). Catalysed by beta-glucuronidase: 102275834, GUSB (102278582).
Bilirubin <=> Biliverdin. Bilirubin + NAD+ <=> Biliverdin + NADH + H+ (R02391, EC 1.3.1.24). Catalysed by biliverdin reductase: BLVRA (102279089); biliverdin reductase / flavin reductase: BLVRB (102277747).
Bilirubin <=> Biliverdin. Bilirubin + NADP+ <=> Biliverdin + NADPH + H+ (R02393, EC 1.3.1.24). Catalysed by biliverdin reductase: BLVRA; biliverdin reductase / flavin reductase: BLVRB.
Prunasin <=> Mandelonitrile. Prunasin + H2O <=> Mandelonitrile + D-Glucose (R02558, EC 3.2.1.21). Catalysed by beta-glucosidase: GBA3.
Long-chain acyl-CoA <=> Long-chain fatty acid. Long-chain acyl-CoA + H2O <=> Long-chain fatty acid + CoA (R09450, EC 3.1.2.2). Catalysed by acyl-coenzyme A thioesterase 1/2/4: ACOT4 (102286093), 102286372, 102286649, ACOT2 (102286944); acyl-coenzyme A thioesterase THEM4: THEM4 (102279271); acyl-coenzyme A thioesterase 7: ACOT7 (102279443); acyl-coenzyme A thioesterase THEM5: THEM5 (102278986).
Long-chain acyl-CoA <=> Long-chain alcohol. Long-chain acyl-CoA + 2 NADPH + 2 H+ <=> Long-chain alcohol + 2 NADP+ + CoA (R10104, EC 1.2.1.84). Catalysed by alcohol-forming fatty acyl-CoA reductase: FAR2 (102274086), FAR1 (102276400).
Prunasin <=> Amygdalin. Prunasin + D-Glucose <=> Amygdalin + H2O (R02985, EC 3.2.1.21). Catalysed by beta-glucosidase: GBA3.
(S)-3-Hydroxybutanoyl-CoA <=> Crotonoyl-CoA. (S)-3-Hydroxybutanoyl-CoA <=> Crotonoyl-CoA + H2O (R03026, EC 4.2.1.17). Catalysed by enoyl-CoA hydratase: ECHS1 (102281121); enoyl-CoA hydratase / 3-hydroxyacyl-CoA dehydrogenase / 3,2-trans-enoyl-CoA isomerase: EHHADH; enoyl-CoA hydratase / long-chain 3-hydroxyacyl-CoA dehydrogenase: HADHA (102287426).
(S)-2-Methylbutanoyl-CoA <=> 2-Methylbut-2-enoyl-CoA. (S)-2-Methylbutanoyl-CoA + Acceptor <=> 2-Methylbut-2-enoyl-CoA + Reduced acceptor (R03172, EC 1.3.8.1, 1.3.8.5, 1.3.8.7). Catalysed by butyryl-CoA dehydrogenase: ACADS; acyl-CoA dehydrogenase: ACADM; short-chain 2-methylacyl-CoA dehydrogenase: ACADSB.
Links (S)-2-Methylbutanoyl-CoA and CoA. (S)-2-Methylbutanoyl-CoA + Enzyme N6-(dihydrolipoyl)lysine <=> CoA + [Dihydrolipoyllysine-residue (2-methylpropanoyl)transferase] S-(2-methylbutanoyl)dihydrolipoyllysine (R03174, EC 2.3.1.168). Catalysed by 2-oxoisovalerate dehydrogenase E2 component (dihydrolipoyl transacylase): DBT (102270331).
Lathosterol <=> 5alpha-Cholest-8-en-3beta-ol (R03353, EC 5.3.3.5). Catalysed by cholestenol Delta-isomerase: EBP.
Calcidiol <=> Vitamin D3. Calcidiol + [Oxidized NADPH---hemoprotein reductase] + H2O <=> Vitamin D3 + [Reduced NADPH---hemoprotein reductase] + Oxygen (R03611, EC 1.14.14.24). Catalysed by vitamin D 25-hydroxylase: CYP2R1 (102285419).
5-Phosphoribosylamine <=> 5'-Phosphoribosylglycinamide. ATP + 5-Phosphoribosylamine + Glycine <=> ADP + Orthophosphate + 5'-Phosphoribosylglycinamide (R04144, EC 6.3.4.13). Catalysed by phosphoribosylamine--glycine ligase / phosphoribosylglycinamide formyltransferase / phosphoribosylformylglycinamidine cyclo-ligase: GART (102276357).
5'-Phosphoribosylglycinamide <=> 5'-Phosphoribosyl-N-formylglycinamide. 10-Formyltetrahydrofolate + 5'-Phosphoribosylglycinamide <=> Tetrahydrofolate + 5'-Phosphoribosyl-N-formylglycinamide (R04325, EC 2.1.2.2). Catalysed by phosphoribosylamine--glycine ligase / phosphoribosylglycinamide formyltransferase / phosphoribosylformylglycinamidine cyclo-ligase: GART.
5'-Phosphoribosyl-N-formylglycinamide <=> 2-(Formamido)-N1-(5'-phosphoribosyl)acetamidine. ATP + 5'-Phosphoribosyl-N-formylglycinamide + L-Glutamine + H2O <=> ADP + Orthophosphate + 2-(Formamido)-N1-(5'-phosphoribosyl)acetamidine + L-Glutamate (R04463, EC 6.3.5.3). Catalysed by phosphoribosylformylglycinamidine synthase: PFAS (102278326).
2-(Formamido)-N1-(5'-phosphoribosyl)acetamidine <=> Aminoimidazole ribotide. ATP + 2-(Formamido)-N1-(5'-phosphoribosyl)acetamidine <=> ADP + Orthophosphate + Aminoimidazole ribotide (R04208, EC 6.3.3.1). Catalysed by phosphoribosylamine--glycine ligase / phosphoribosylglycinamide formyltransferase / phosphoribosylformylglycinamidine cyclo-ligase: GART.
1-(5-Phospho-D-ribosyl)-5-amino-4-imidazolecarboxylate <=> Aminoimidazole ribotide. 1-(5-Phospho-D-ribosyl)-5-amino-4-imidazolecarboxylate <=> Aminoimidazole ribotide + CO2 (R04209, EC 4.1.1.21). Catalysed by phosphoribosylaminoimidazole carboxylase / phosphoribosylaminoimidazole-succinocarboxamide synthase: PAICS (102281546).
1-(5-Phospho-D-ribosyl)-5-amino-4-imidazolecarboxylate <=> 1-(5'-Phosphoribosyl)-5-amino-4-(N-succinocarboxamide)-imidazole. ATP + 1-(5-Phospho-D-ribosyl)-5-amino-4-imidazolecarboxylate + L-Aspartate <=> ADP + Orthophosphate + 1-(5'-Phosphoribosyl)-5-amino-4-(N-succinocarboxamide)-imidazole (R04591, EC 6.3.2.6). Catalysed by phosphoribosylaminoimidazole carboxylase / phosphoribosylaminoimidazole-succinocarboxamide synthase: PAICS.
1-(5'-Phosphoribosyl)-5-amino-4-(N-succinocarboxamide)-imidazole <=> 1-(5'-Phosphoribosyl)-5-amino-4-imidazolecarboxamide. 1-(5'-Phosphoribosyl)-5-amino-4-(N-succinocarboxamide)-imidazole <=> Fumarate + 1-(5'-Phosphoribosyl)-5-amino-4-imidazolecarboxamide (R04559, EC 4.3.2.2). Catalysed by adenylosuccinate lyase: ADSL (102269000).
1-(5'-Phosphoribosyl)-5-amino-4-imidazolecarboxamide <=> 1-(5'-Phosphoribosyl)-5-formamido-4-imidazolecarboxamide. 10-Formyltetrahydrofolate + 1-(5'-Phosphoribosyl)-5-amino-4-imidazolecarboxamide <=> Tetrahydrofolate + 1-(5'-Phosphoribosyl)-5-formamido-4-imidazolecarboxamide (R04560, EC 2.1.2.3). Catalysed by phosphoribosylaminoimidazolecarboxamide formyltransferase / IMP cyclohydrolase: ATIC.
(2S,3S)-3-Hydroxy-2-methylbutanoyl-CoA <=> 2-Methylacetoacetyl-CoA. (2S,3S)-3-Hydroxy-2-methylbutanoyl-CoA + NAD+ <=> 2-Methylacetoacetyl-CoA + NADH + H+ (R04203, EC 1.1.1.178, 1.1.1.35). Catalysed by 3-hydroxyacyl-CoA dehydrogenase: HADH; enoyl-CoA hydratase / 3-hydroxyacyl-CoA dehydrogenase / 3,2-trans-enoyl-CoA isomerase: EHHADH; 3-hydroxyacyl-CoA dehydrogenase / 3-hydroxy-2-methylbutyryl-CoA dehydrogenase: HSD17B10 (102284367).
(2S,3S)-3-Hydroxy-2-methylbutanoyl-CoA <=> 2-Methylbut-2-enoyl-CoA. (2S,3S)-3-Hydroxy-2-methylbutanoyl-CoA <=> 2-Methylbut-2-enoyl-CoA + H2O (R04204, EC 4.2.1.17). Catalysed by enoyl-CoA hydratase: ECHS1; enoyl-CoA hydratase / 3-hydroxyacyl-CoA dehydrogenase / 3,2-trans-enoyl-CoA isomerase: EHHADH; enoyl-CoA hydratase / long-chain 3-hydroxyacyl-CoA dehydrogenase: HADHA.
Lathosterol <=> 7-Dehydrocholesterol. Lathosterol + 2 Ferrocytochrome b5 + Oxygen + 2 H+ <=> 7-Dehydrocholesterol + 2 Ferricytochrome b5 + 2 H2O (R07215, EC 1.14.19.20). Catalysed by Delta7-sterol 5-desaturase: SC5D.
1,7-Dimethylxanthine <=> Caffeine. Caffeine + NADPH + Oxygen + H+ <=> 1,7-Dimethylxanthine + NADP+ + Formaldehyde + H2O (R07939, EC 1.14.14.1). Catalysed by cytochrome P450 family 1 subfamily A2: CYP1A2 (102280158).
1,7-Dimethylxanthine <=> 5-Acetylamino-6-formylamino-3-methyluracil (R07940, EC 2.3.1.5). Catalysed by arylamine N-acetyltransferase: NAT1 (102275700).
1,7-Dimethylxanthine <=> 1,7-Dimethyluric acid. 1,7-Dimethylxanthine + Oxygen + H2O <=> 1,7-Dimethyluric acid + Hydrogen peroxide (R07977, EC 1.17.3.2). Catalysed by xanthine dehydrogenase/oxidase: XDH (102264420).
alpha-D-Glucose <=> alpha-D-Glucose 6-phosphate. alpha-D-Glucose + ADP <=> alpha-D-Glucose 6-phosphate + AMP (R09085, EC 2.7.1.147). Catalysed by ADP-dependent glucokinase: ADPGK.
Very-long-chain (3R)-3-hydroxyacyl-CoA <=> Very-long-chain 3-oxoacyl-CoA. Very-long-chain (3R)-3-hydroxyacyl-CoA + NADP+ <=> Very-long-chain 3-oxoacyl-CoA + NADPH + H+ (R10826, EC 1.1.1.330). Catalysed by 17beta-estradiol 17-dehydrogenase / very-long-chain 3-oxoacyl-CoA reductase: HSD17B12 (102274407), 102278627.
Very-long-chain (3R)-3-hydroxyacyl-CoA <=> Very-long-chain trans-2,3-dehydroacyl-CoA. Very-long-chain (3R)-3-hydroxyacyl-CoA <=> Very-long-chain trans-2,3-dehydroacyl-CoA + H2O (R10827, EC 4.2.1.134). Catalysed by very-long-chain (3R)-3-hydroxyacyl-CoA dehydratase: HACD3 (102266008), HACD2 (102269541), HACD4 (102280214), HACD1 (102283288).
Very-long-chain trans-2,3-dehydroacyl-CoA <=> Very-long-chain acyl-CoA. Very-long-chain acyl-CoA + NADP+ <=> Very-long-chain trans-2,3-dehydroacyl-CoA + NADPH + H+ (R10828, EC 1.3.1.93). Catalysed by very-long-chain enoyl-CoA reductase: TECR (102285957).
UDP-glucose <=> D-Glucose 1-phosphate. UDP-glucose + H2O <=> UMP + D-Glucose 1-phosphate (R00287, EC 3.6.1.9). Catalysed by ectonucleotide pyrophosphatase/phosphodiesterase family member 1/3: ENPP1 (102266516), ENPP3 (102266801).
UDP-glucose <=> D-Glucose 1-phosphate. UTP + D-Glucose 1-phosphate <=> Diphosphate + UDP-glucose (R00289, EC 2.7.7.9). Catalysed by UTP--glucose-1-phosphate uridylyltransferase: UGP2 (102269930).
UDP-glucose <=> Amylose. UDP-glucose + Amylose <=> UDP + Amylose (R00292, EC 2.4.1.11). Catalysed by glycogen synthase: GYS2 (102272943), GYS1 (102278988); glycogenin: GYG1 (102265731), GYG2 (102267728).
D-Fructose <=> D-Fructose 6-phosphate. ATP + D-Fructose <=> ADP + D-Fructose 6-phosphate (R00760, EC 2.7.1.1). Catalysed by hexokinase: HKDC1, HK1, HK2, HK3.
Sucrose <=> D-Fructose. Sucrose + H2O <=> D-Fructose + D-Glucose (R00801, EC 3.2.1.10, 3.2.1.20, 3.2.1.48). Catalysed by sucrase-isomaltase: SI (102268612); maltase-glucoamylase: MGAM (102265977), MGAM2 (102270662); lysosomal alpha-glucosidase: GAA (102273281); neutral alpha-glucosidase C: GANC (102284346).
(S)-3-Methyl-2-oxopentanoic acid + Enzyme N6-(lipoyl)lysine <=> [Dihydrolipoyllysine-residue (2-methylpropanoyl)transferase] S-(2-methylbutanoyl)dihydrolipoyllysine + CO2 (R04225, EC 1.2.4.4). Catalysed by 2-oxoisovalerate dehydrogenase E1 component subunit alpha: BCKDHA (102284478); 2-oxoisovalerate dehydrogenase E1 component subunit beta: BCKDHB (102284531).
Episterol + 2 Ferrocytochrome b5 + Oxygen + 2 H+ <=> 5,7,24(28)-Ergostatrienol + 2 Ferricytochrome b5 + 2 H2O (R07505). Catalysed by Delta7-sterol 5-desaturase: SC5D.
Enzyme N6-(dihydrolipoyl)lysine + NAD+ <=> Enzyme N6-(lipoyl)lysine + NADH + H+ (R07618, EC 1.8.1.4). Catalysed by dihydrolipoyl dehydrogenase: DLD.

[Other genes on the map]
PDHX (102282245): dihydrolipoamide dehydrogenase-binding protein of pyruvate dehydrogenase complex [K13997]
BPNT2 (102278852): inositol monophosphatase domain containing 1 [K15759; EC 3.1.3.7]

This pathway is Biosynthesis of secondary metabolites - Bos mutus (wild yak).
KEGG pathway bom01110

[Modules complete in this genome]
C10-C20 isoprenoid biosynthesis, non-plant eukaryotes (M00367)
C5 isoprenoid biosynthesis, mevalonate pathway (M00095)
Heme biosynthesis, animals and fungi, glycine => heme (M00868)
